A KEGG organism pathway
Organism: Streptomyces inhibens (Prokaryotes > Bacteria > Actinomycetota > Streptomyces)
Projected from a reference pathway through KEGG orthologs, so not all of it need apply to this organism.

Reaction sequence 1
(1) beta-D-Glucose 6-phosphate => D-Glucono-1,5-lactone 6-phosphate. beta-D-Glucose 6-phosphate + NADP+ <=> D-Glucono-1,5-lactone 6-phosphate + NADPH + H+ (R02736, EC 1.1.1.363, 1.1.1.49). Catalysed by glucose-6-phosphate 1-dehydrogenase: zwf (KI385_12195). Alternatively: beta-D-Glucose 6-phosphate + NAD+ <=> D-Glucono-1,5-lactone 6-phosphate + NADH + H+ (R10907, EC 1.1.1.363). Catalysed by glucose-6-phosphate 1-dehydrogenase: zwf.
(2) D-Glucono-1,5-lactone 6-phosphate => 6-Phospho-D-gluconate. D-Glucono-1,5-lactone 6-phosphate + H2O <=> 6-Phospho-D-gluconate (R02035, EC 3.1.1.31). Catalysed by 6-phosphogluconolactonase: pgl (KI385_12205); 6-phosphogluconolactonase: KI385_37175.
(3) 6-Phospho-D-gluconate => D-Ribulose 5-phosphate. 6-Phospho-D-gluconate + NADP+ <=> D-Ribulose 5-phosphate + CO2 + NADPH + H+ (R01528, EC 1.1.1.44). Catalysed by 6-phosphogluconate dehydrogenase: gnd (KI385_23225). Alternatively: 6-Phospho-D-gluconate + NAD+ <=> D-Ribulose 5-phosphate + CO2 + NADH + H+ (R10221, EC 1.1.1.343). Catalysed by 6-phosphogluconate dehydrogenase: gnd.
(4) D-Ribulose 5-phosphate <=> D-Xylulose 5-phosphate (R01529, EC 5.1.3.1). Catalysed by ribulose-phosphate 3-epimerase: rpe (KI385_09410).
(5) From the product of step 3: D-Ribulose 5-phosphate <=> D-Ribose 5-phosphate. D-Ribose 5-phosphate <=> D-Ribulose 5-phosphate (R01056, EC 5.3.1.6). Catalysed by ribose 5-phosphate isomerase B: KI385_16485.
(6) D-Ribose 5-phosphate + D-Xylulose 5-phosphate <=> Sedoheptulose 7-phosphate + D-Glyceraldehyde 3-phosphate. Sedoheptulose 7-phosphate + D-Glyceraldehyde 3-phosphate <=> D-Ribose 5-phosphate + D-Xylulose 5-phosphate (R01641, EC 2.2.1.1). Catalysed by transketolase: tkt (KI385_12185), KI385_33360, KI385_33365, KI385_36925.
(7) Sedoheptulose 7-phosphate + D-Glyceraldehyde 3-phosphate <=> D-Erythrose 4-phosphate + D-Fructose 6-phosphate (R08575, EC 2.2.1.2). Catalysed by transaldolase: tal (KI385_12190), KI385_35095, KI385_35135.
(8) D-Erythrose 4-phosphate + D-Xylulose 5-phosphate <=> D-Fructose 6-phosphate + D-Glyceraldehyde 3-phosphate. D-Fructose 6-phosphate + D-Glyceraldehyde 3-phosphate <=> D-Erythrose 4-phosphate + D-Xylulose 5-phosphate (R01067, EC 2.2.1.1). Catalysed by transketolase: tkt, KI385_33360, KI385_33365, KI385_36925.
(9) D-Fructose 6-phosphate <=> alpha-D-Glucose 6-phosphate. alpha-D-Glucose 6-phosphate <=> D-Fructose 6-phosphate (R13199, EC 5.3.1.9). Catalysed by glucose-6-phosphate isomerase: pgi (KI385_12210); glucose-6-phosphate isomerase, archaeal: KI385_38840.
(10) alpha-D-Glucose 6-phosphate <=> beta-D-Glucose 6-phosphate (R02739, EC 5.3.1.9). Catalysed by glucose-6-phosphate isomerase: pgi; glucose-6-phosphate isomerase, archaeal: KI385_38840.

Reaction sequence 2
(1) alpha-D-Glucose => alpha-D-Glucose 6-phosphate. ATP + alpha-D-Glucose <=> ADP + alpha-D-Glucose 6-phosphate (R01786, EC 2.7.1.2). Catalysed by glucokinase: KI385_08750, KI385_13265, KI385_26990, KI385_35480. Alternatively: Polyphosphate + alpha-D-Glucose <=> Polyphosphate + alpha-D-Glucose 6-phosphate (R02189, EC 2.7.1.63). Catalysed by polyphosphate glucokinase: KI385_29145.
(2) alpha-D-Glucose 6-phosphate <=> D-Fructose 6-phosphate. Reaction R13199 (pgi, KI385_38840), as in step 9 of reaction sequence 1.
(3) D-Fructose 6-phosphate => D-Fructose 1,6-bisphosphate. ATP + D-Fructose 6-phosphate <=> ADP + D-Fructose 1,6-bisphosphate (R00756, EC 2.7.1.11). Catalysed by ATP-dependent phosphofructokinase / diphosphate-dependent phosphofructokinase: KI385_13230, KI385_30760, KI385_39970.
(4) D-Fructose 1,6-bisphosphate <=> Glycerone phosphate + D-Glyceraldehyde 3-phosphate (R01068, EC 4.1.2.13). Catalysed by fructose-bisphosphate aldolase, class II: fbaA (KI385_21890), KI385_36475.
(5) Glycerone phosphate <=> D-Glyceraldehyde 3-phosphate. D-Glyceraldehyde 3-phosphate <=> Glycerone phosphate (R01015, EC 5.3.1.1). Catalysed by triosephosphate isomerase (TIM): tpiA (KI385_12225).
(6) D-Glyceraldehyde 3-phosphate <=> 3-Phospho-D-glyceroyl phosphate. D-Glyceraldehyde 3-phosphate + Orthophosphate + NAD+ <=> 3-Phospho-D-glyceroyl phosphate + NADH + H+ (R01061, EC 1.2.1.12). Catalysed by glyceraldehyde 3-phosphate dehydrogenase (phosphorylating): gap (KI385_12235), KI385_33225.
(7) 3-Phospho-D-glyceroyl phosphate <=> 3-Phospho-D-glycerate. ATP + 3-Phospho-D-glycerate <=> ADP + 3-Phospho-D-glyceroyl phosphate (R01512, EC 2.7.2.3). Catalysed by phosphoglycerate kinase: KI385_12230.
(8) 3-Phospho-D-glycerate <=> 2-Phospho-D-glycerate. 2-Phospho-D-glycerate <=> 3-Phospho-D-glycerate (R01518, EC 5.4.2.11). Catalysed by 2,3-bisphosphoglycerate-dependent phosphoglycerate mutase: KI385_26775.
(9) 2-Phospho-D-glycerate <=> Phosphoenolpyruvate. 2-Phospho-D-glycerate <=> Phosphoenolpyruvate + H2O (R00658, EC 4.2.1.11). Catalysed by enolase 1/2/3: eno (KI385_18840).
(10) Phosphoenolpyruvate => Pyruvate. ATP + Pyruvate <=> ADP + Phosphoenolpyruvate (R00200, EC 2.7.1.40). Catalysed by pyruvate kinase: pyk (KI385_12590), pyk (KI385_30745).

Reaction sequence 3
(1) Acetyl-CoA + Oxaloacetate <=> Citrate. Citrate + CoA <=> Acetyl-CoA + H2O + Oxaloacetate (R00351, EC 2.3.3.1). Catalysed by citrate synthase: KI385_17035, KI385_27445, KI385_32875, KI385_32880.
(2) Citrate => Isocitrate. Citrate <=> cis-Aconitate + H2O (R01325, EC 4.2.1.3). Catalysed by aconitate hydratase A / 2-methylisocitrate dehydratase: acnA (KI385_33845). Then: Isocitrate <=> cis-Aconitate + H2O (R01900, EC 4.2.1.3). Catalysed by aconitate hydratase A / 2-methylisocitrate dehydratase: acnA. Alternatively: Citrate <=> Isocitrate (R01324, EC 4.2.1.3). Catalysed by aconitate hydratase A / 2-methylisocitrate dehydratase: acnA.
(3) Isocitrate => 2-Oxoglutarate. Isocitrate + NADP+ <=> Oxalosuccinate + NADPH + H+ (R01899, EC 1.1.1.42). Catalysed by isocitrate dehydrogenase: KI385_08885. Then: Oxalosuccinate <=> 2-Oxoglutarate + CO2 (R00268, EC 1.1.1.42). Catalysed by isocitrate dehydrogenase: KI385_08885. Alternatively: Isocitrate + NADP+ <=> 2-Oxoglutarate + CO2 + NADPH + H+ (R00267, EC 1.1.1.42). Catalysed by isocitrate dehydrogenase: KI385_08885.
(4) 2-Oxoglutarate + Enzyme N6-(lipoyl)lysine => [Dihydrolipoyllysine-residue succinyltransferase] S-succinyldihydrolipoyllysine. 2-Oxoglutarate + Thiamin diphosphate <=> 3-Carboxy-1-hydroxypropyl-ThPP + CO2 (R00621, EC 1.2.4.2). Catalysed by multifunctional 2-oxoglutarate metabolism enzyme: KI385_30210. Then: 3-Carboxy-1-hydroxypropyl-ThPP + Enzyme N6-(lipoyl)lysine <=> [Dihydrolipoyllysine-residue succinyltransferase] S-succinyldihydrolipoyllysine + Thiamin diphosphate (R03316, EC 1.2.4.2). Catalysed by multifunctional 2-oxoglutarate metabolism enzyme: KI385_30210. Alternatively: 2-Oxoglutarate + Enzyme N6-(lipoyl)lysine <=> [Dihydrolipoyllysine-residue succinyltransferase] S-succinyldihydrolipoyllysine + CO2 (R01700, EC 1.2.4.2). Catalysed by multifunctional 2-oxoglutarate metabolism enzyme: KI385_30210.
(5) [Dihydrolipoyllysine-residue succinyltransferase] S-succinyldihydrolipoyllysine => Succinyl-CoA + Enzyme N6-(dihydrolipoyl)lysine. Succinyl-CoA + Enzyme N6-(dihydrolipoyl)lysine <=> CoA + [Dihydrolipoyllysine-residue succinyltransferase] S-succinyldihydrolipoyllysine (R02570, EC 2.3.1.61). Catalysed by multifunctional 2-oxoglutarate metabolism enzyme: KI385_30210.
(6) Enzyme N6-(dihydrolipoyl)lysine => Enzyme N6-(lipoyl)lysine. Enzyme N6-(dihydrolipoyl)lysine + NAD+ <=> Enzyme N6-(lipoyl)lysine + NADH + H+ (R07618, EC 1.8.1.4). Catalysed by dihydrolipoyl dehydrogenase: lpdA (KI385_13505), lpdA (KI385_34295).
* Alternative to steps 4-5: 2-Oxoglutarate <=> Succinyl-CoA. 2 Reduced ferredoxin + Succinyl-CoA + CO2 + 2 H+ <=> 2 Oxidized ferredoxin + 2-Oxoglutarate + CoA (R01197, EC 1.2.7.11, 1.2.7.3). Catalysed by 2-oxoglutarate/2-oxoacid ferredoxin oxidoreductase subunit alpha: KI385_20775; 2-oxoglutarate/2-oxoacid ferredoxin oxidoreductase subunit beta: KI385_20780.
(7) Succinyl-CoA <=> Succinate. ATP + Succinate + CoA <=> ADP + Orthophosphate + Succinyl-CoA (R00405, EC 6.2.1.5). Catalysed by succinyl-CoA synthetase alpha subunit: sucD (KI385_27880); succinyl-CoA synthetase beta subunit: sucC (KI385_27875).
(8) Succinate <=> Fumarate. Quinone + Succinate <=> Hydroquinone + Fumarate (R02164, EC 1.3.5.1). Catalysed by succinate dehydrogenase flavoprotein subunit: KI385_12830, sdhA (KI385_28210), KI385_29220; succinate dehydrogenase iron-sulfur subunit: KI385_12835, KI385_28205, KI385_29215; succinate dehydrogenase cytochrome b subunit: KI385_12825, sdhC (KI385_28220); succinate dehydrogenase membrane anchor subunit: KI385_28215.
(9) Fumarate <=> (S)-Malate. (S)-Malate <=> Fumarate + H2O (R01082, EC 4.2.1.2). Catalysed by fumarate hydratase, class I: KI385_29095; fumarate hydratase, class II: KI385_29045.
(10) (S)-Malate <=> Oxaloacetate. (S)-Malate + NAD+ <=> Oxaloacetate + NADH + H+ (R00342, EC 1.1.1.37). Catalysed by malate dehydrogenase: KI385_27935.

Reaction sequence 4 (genes listed for only part of it)
(1) Acetyl-CoA + Oxaloacetate <=> Citrate. Reaction R00351 (KI385_17035, KI385_27445, KI385_32875, KI385_32880), as in step 1 of reaction sequence 3.
(2) Citrate => cis-Aconitate. Reaction R01325 (acnA), as in step 2 of reaction sequence 3.
(3) cis-Aconitate => Isocitrate. Reaction R01900 (acnA), as in step 2 of reaction sequence 3.
(4) Isocitrate => Glyoxylate. Isocitrate <=> Succinate + Glyoxylate (R00479, EC 4.1.3.1). Catalysed by isocitrate/methylisocitrate lyase: aceA (KI385_05285).
(5) Acetyl-CoA + Glyoxylate => (S)-Malate. (S)-Malate + CoA <=> Acetyl-CoA + H2O + Glyoxylate (R00472, EC 2.3.3.9). Catalysed by malate synthase: KI385_05290, aceB (KI385_35350). Alternatively: L-Malyl-CoA <=> Acetyl-CoA + Glyoxylate (R00473, EC 4.1.3.24). Catalysed by malyl-CoA/(S)-citramalyl-CoA lyase: KI385_01365. Then: L-Malyl-CoA + H2O <=> (S)-Malate + CoA (R10612). No gene is listed for this reaction.
(6) (S)-Malate <=> Oxaloacetate. Reaction R00342 (KI385_27935), as in step 10 of reaction sequence 3.

Reaction sequence 5
(1) Glycine + Lipoylprotein <=> [Protein]-S8-aminomethyldihydrolipoyllysine + CO2 (R03425, EC 1.4.4.2). Catalysed by glycine cleavage system P protein (glycine dehydrogenase): gcvP (KI385_07275).
(2) [Protein]-S8-aminomethyldihydrolipoyllysine + Tetrahydrofolate <=> Dihydrolipoylprotein + 5,10-Methylenetetrahydrofolate + Ammonia (R04125, EC 2.1.2.10). Catalysed by glycine cleavage system T protein (aminomethyltransferase): gcvT (KI385_31015).
(3) Dihydrolipoylprotein => Lipoylprotein. Dihydrolipoylprotein + NAD+ <=> Lipoylprotein + NADH + H+ (R03815, EC 1.8.1.4). Catalysed by dihydrolipoyl dehydrogenase: lpdA.
(4) From the substrate of step 2: Glycine + Tetrahydrofolate => Ammonia + 5,10-Methylenetetrahydrofolate. Glycine + Tetrahydrofolate + NAD+ <=> 5,10-Methylenetetrahydrofolate + Ammonia + CO2 + NADH + H+ (R01221, EC 1.4.1.27). Catalysed by glycine cleavage system P protein (glycine dehydrogenase): gcvP; dihydrolipoyl dehydrogenase: lpdA; glycine cleavage system T protein (aminomethyltransferase): gcvT; glycine cleavage system H protein: gcvH (KI385_31010).

Reaction sequence 6
(1) 3-Phospho-D-glycerate => 3-Phosphonooxypyruvate. 3-Phospho-D-glycerate + NAD+ <=> 3-Phosphonooxypyruvate + NADH + H+ (R01513, EC 1.1.1.95). Catalysed by D-3-phosphoglycerate dehydrogenase / 2-oxoglutarate reductase: serA (KI385_31325), KI385_37530, KI385_38815.
(2) 3-Phosphonooxypyruvate => O-Phospho-L-serine. O-Phospho-L-serine + 2-Oxoglutarate <=> 3-Phosphonooxypyruvate + L-Glutamate (R04173, EC 2.6.1.52). Catalysed by phosphoserine aminotransferase: serC (KI385_27355).
(3) O-Phospho-L-serine => L-Serine. O-Phospho-L-serine + H2O <=> L-Serine + Orthophosphate (R00582, EC 3.1.3.3). Catalysed by phosphoserine phosphatase: serB (KI385_11640), KI385_23500.

Reaction sequence 7
(1) Propanoyl-CoA => (S)-Methylmalonyl-CoA. ATP + Propanoyl-CoA + HCO3- <=> ADP + Orthophosphate + (S)-Methylmalonyl-CoA (R01859, EC 6.4.1.3). Catalysed by acetyl-CoA/propionyl-CoA/long-chain acyl-CoA carboxylase, biotin carboxylase, biotin carboxyl carrier protein: KI385_28490; propionyl-CoA/long-chain acyl-CoA carboxylase carboxyl transferase subunit: KI385_28540; acyl-CoA carboxylase epsilon subunit: KI385_28535.
(2) (S)-Methylmalonyl-CoA => (R)-Methylmalonyl-CoA. (R)-Methylmalonyl-CoA <=> (S)-Methylmalonyl-CoA (R02765, EC 5.1.99.1). Catalysed by methylmalonyl-CoA/ethylmalonyl-CoA epimerase: mce (KI385_30615).
(3) (R)-Methylmalonyl-CoA <=> Succinyl-CoA (R00833, EC 5.4.99.2). Catalysed by methylmalonyl-CoA mutase: scpA (KI385_36365), mutA (KI385_36370); methylmalonyl-CoA mutase, N-terminal domain: KI385_28250.

Reaction sequence 8
(1) Acetyl-CoA <=> Acetyl phosphate. Acetyl-CoA + Orthophosphate <=> CoA + Acetyl phosphate (R00230, EC 2.3.1.8). Catalysed by phosphate acetyltransferase: pta (KI385_30755).
(2) Acetyl phosphate <=> Acetate. ATP + Acetate <=> ADP + Acetyl phosphate (R00315, EC 2.7.2.1). Catalysed by acetate kinase: KI385_30750.

Reaction sequence 9 (genes listed for only part of it)
(1) CO2 + D-Ribulose 1,5-bisphosphate => 3-Phospho-D-glycerate. Reaction R00024. No gene is listed for this step.
(2) 3-Phospho-D-glycerate <=> 3-Phospho-D-glyceroyl phosphate. Reaction R01512 (KI385_12230), as in step 7 of reaction sequence 2.
(3) 3-Phospho-D-glyceroyl phosphate <=> D-Glyceraldehyde 3-phosphate. Reaction R01061 (gap, KI385_33225), as in step 6 of reaction sequence 2.
(4) D-Glyceraldehyde 3-phosphate <=> Glycerone phosphate. Reaction R01015 (tpiA), as in step 5 of reaction sequence 2.
(5) D-Glyceraldehyde 3-phosphate + Glycerone phosphate <=> D-Fructose 1,6-bisphosphate. Reaction R01068 (fbaA, KI385_36475), as in step 4 of reaction sequence 2.
(6) D-Fructose 1,6-bisphosphate => D-Fructose 6-phosphate. D-Fructose 1,6-bisphosphate + H2O <=> D-Fructose 6-phosphate + Orthophosphate (R00762, EC 3.1.3.11). Catalysed by fructose-1,6-bisphosphatase II: glpX (KI385_29110).
(7) D-Fructose 6-phosphate + D-Glyceraldehyde 3-phosphate <=> D-Erythrose 4-phosphate + D-Xylulose 5-phosphate. Reaction R01067 (tkt, KI385_33360, KI385_33365, KI385_36925), as in step 8 of reaction sequence 1.
(8) D-Erythrose 4-phosphate + Glycerone phosphate => Sedoheptulose 1,7-bisphosphate. Sedoheptulose 1,7-bisphosphate <=> Glycerone phosphate + D-Erythrose 4-phosphate (R01829, EC 4.1.2.13). Catalysed by fructose-bisphosphate aldolase, class II: fbaA, KI385_36475.
(9) From the product of step 7: D-Erythrose 4-phosphate + D-Fructose 6-phosphate <=> Sedoheptulose 7-phosphate + D-Glyceraldehyde 3-phosphate. Reaction R08575 (tal, KI385_35095, KI385_35135), as in step 7 of reaction sequence 1.
(10) From the product of step 8: Sedoheptulose 1,7-bisphosphate => Sedoheptulose 7-phosphate. Reaction R01845. No gene is listed for this step.
(11) Sedoheptulose 7-phosphate + D-Glyceraldehyde 3-phosphate <=> D-Ribose 5-phosphate + D-Xylulose 5-phosphate. Reaction R01641 (tkt, KI385_33360, KI385_33365, KI385_36925), as in step 6 of reaction sequence 1.
(12) D-Ribose 5-phosphate <=> D-Ribulose 5-phosphate. Reaction R01056 (KI385_16485), as in step 5 of reaction sequence 1.
(13) From the product of step 11: D-Xylulose 5-phosphate <=> D-Ribulose 5-phosphate. Reaction R01529 (rpe), as in step 4 of reaction sequence 1.
(14) D-Ribulose 5-phosphate => D-Ribulose 1,5-bisphosphate. Reaction R01523. No gene is listed for this step.

Reaction sequence 10 (genes listed for only part of it)
(1) Acetyl-CoA <=> Pyruvate. 2 Reduced ferredoxin + Acetyl-CoA + CO2 + 2 H+ <=> 2 Oxidized ferredoxin + Pyruvate + CoA (R01196, EC 1.2.7.11). Catalysed by 2-oxoglutarate/2-oxoacid ferredoxin oxidoreductase subunit alpha: KI385_20775; 2-oxoglutarate/2-oxoacid ferredoxin oxidoreductase subunit beta: KI385_20780.
(2) Pyruvate => Phosphoenolpyruvate. ATP + Pyruvate + Orthophosphate <=> AMP + Phosphoenolpyruvate + Diphosphate (R00206, EC 2.7.9.1). Catalysed by pyruvate, orthophosphate dikinase: ppdK (KI385_15790).
(3) Phosphoenolpyruvate => Oxaloacetate. Orthophosphate + Oxaloacetate <=> H2O + Phosphoenolpyruvate + CO2 (R00345, EC 4.1.1.31). Catalysed by phosphoenolpyruvate carboxylase: ppc (KI385_19010).
(4) Oxaloacetate <=> (S)-Malate. Reaction R00342 (KI385_27935), as in step 10 of reaction sequence 3.
(5) (S)-Malate <=> Fumarate. Reaction R01082 (KI385_29095, KI385_29045), as in step 9 of reaction sequence 3.
(6) Fumarate <=> Succinate. Reaction R02164 (KI385_12830, sdhA, KI385_29220, KI385_12835, KI385_28205, KI385_29215, KI385_12825, sdhC, KI385_28215), as in step 8 of reaction sequence 3.
(7) Succinate <=> Succinyl-CoA. Reaction R00405 (sucD, sucC), as in step 7 of reaction sequence 3.
(8) Succinyl-CoA <=> 2-Oxoglutarate. Reaction R01197 (KI385_20775, KI385_20780), as in the alternative to steps 4-5 of reaction sequence 3.
(9) 2-Oxoglutarate <=> Isocitrate. Reaction R00267 (KI385_08885), as in step 3 of reaction sequence 3.
(10) Isocitrate => cis-Aconitate. Reaction R01900 (acnA), as in step 2 of reaction sequence 3.
(11) cis-Aconitate => Citrate. Reaction R01325 (acnA), as in step 2 of reaction sequence 3.
(12) Citrate => (3S)-Citryl-CoA. Reaction R01322. No gene is listed for this step.
(13) (3S)-Citryl-CoA => Oxaloacetate + Acetyl-CoA. Reaction R00354. No gene is listed for this step.

Reaction sequence 11 (genes listed for only part of it)
(1) D-Gluconic acid => 2-Dehydro-3-deoxy-D-gluconate. Reaction R01538. No gene is listed for this step.
(2) 2-Dehydro-3-deoxy-D-gluconate => 2-Dehydro-3-deoxy-6-phospho-D-gluconate. ATP + 2-Dehydro-3-deoxy-D-gluconate <=> ADP + 2-Dehydro-3-deoxy-6-phospho-D-gluconate (R01541, EC 2.7.1.45). Catalysed by 2-dehydro-3-deoxygluconokinase: KI385_14995, KI385_28800.
(3) 2-Dehydro-3-deoxy-6-phospho-D-gluconate <=> D-Glyceraldehyde 3-phosphate + Pyruvate (R05605, EC 4.1.2.14). Catalysed by 2-dehydro-3-deoxyphosphogluconate aldolase / (4S)-4-hydroxy-2-oxoglutarate aldolase: eda (KI385_14545), KI385_14990, eda (KI385_35430), KI385_38820.
(4) D-Glyceraldehyde 3-phosphate <=> 3-Phospho-D-glyceroyl phosphate. Reaction R01061 (gap, KI385_33225), as in step 6 of reaction sequence 2.
(5) 3-Phospho-D-glyceroyl phosphate <=> 3-Phospho-D-glycerate. Reaction R01512 (KI385_12230), as in step 7 of reaction sequence 2.

Further reactions
* Acetyl-CoA => Malonyl-CoA. ATP + Acetyl-CoA + HCO3- <=> ADP + Orthophosphate + Malonyl-CoA (R00742, EC 6.4.1.2). Catalysed by acetyl-CoA/propionyl-CoA/long-chain acyl-CoA carboxylase, biotin carboxylase, biotin carboxyl carrier protein: KI385_28490.
* 3-Hydroxypropionyl-CoA => Propenoyl-CoA. 3-Hydroxypropionyl-CoA <=> Propenoyl-CoA + H2O (R03045, EC 4.2.1.17). Catalysed by 3-hydroxyacyl-CoA dehydrogenase / enoyl-CoA hydratase / 3-hydroxybutyryl-CoA epimerase: KI385_36560.
* Propanoyl-CoA <=> L-erythro-3-Methylmalyl-CoA. Propanoyl-CoA + Glyoxylate <=> L-erythro-3-Methylmalyl-CoA (R00934, EC 4.1.3.24). Catalysed by malyl-CoA/(S)-citramalyl-CoA lyase: KI385_01365.
* 3-Methylfumaryl-CoA => (3S)-Citramalyl-CoA. 3-Methylfumaryl-CoA + H2O <=> (3S)-Citramalyl-CoA (R09282, EC 4.2.1.153). Catalysed by 3-methylfumaryl-CoA hydratase: KI385_04075.
* (3S)-Citramalyl-CoA <=> Acetyl-CoA + Pyruvate (R00237, EC 4.1.3.25). Catalysed by malyl-CoA/(S)-citramalyl-CoA lyase: KI385_01365.
* Crotonoyl-CoA <=> (S)-3-Hydroxybutanoyl-CoA. (S)-3-Hydroxybutanoyl-CoA <=> Crotonoyl-CoA + H2O (R03026, EC 4.2.1.17). Catalysed by 3-hydroxyacyl-CoA dehydrogenase / enoyl-CoA hydratase / 3-hydroxybutyryl-CoA epimerase: KI385_36560.
* (S)-3-Hydroxybutanoyl-CoA <=> Acetoacetyl-CoA. (S)-3-Hydroxybutanoyl-CoA + NAD+ <=> Acetoacetyl-CoA + NADH + H+ (R01975, EC 1.1.1.35). Catalysed by 3-hydroxyacyl-CoA dehydrogenase / enoyl-CoA hydratase / 3-hydroxybutyryl-CoA epimerase: KI385_36560.
* Acetoacetyl-CoA <=> Acetyl-CoA. 2 Acetyl-CoA <=> CoA + Acetoacetyl-CoA (R00238, EC 2.3.1.16, 2.3.1.9). Catalysed by acetyl-CoA C-acetyltransferase: KI385_05760, KI385_07650, KI385_14725, KI385_18765, KI385_30620, KI385_36555.
* (2S)-Ethylmalonyl-CoA <=> (2R)-Ethylmalonyl-CoA (R09979, EC 5.1.99.1). Catalysed by methylmalonyl-CoA/ethylmalonyl-CoA epimerase: mce.
* (2R)-Ethylmalonyl-CoA <=> (2S)-Methylsuccinyl-CoA (R09292, EC 5.4.99.63). Catalysed by ethylmalonyl-CoA mutase: KI385_35825.
* Hydrogen peroxide => Oxygen. 2 Hydrogen peroxide <=> Oxygen + 2 H2O (R00009, EC 1.11.1.6). Catalysed by catalase: KI385_29025, KI385_29780, KI385_35250.
* Glycine => L-Serine. 5,10-Methylenetetrahydrofolate + Glycine + H2O <=> Tetrahydrofolate + L-Serine (R00945, EC 2.1.2.1). Catalysed by glycine hydroxymethyltransferase: KI385_05990, KI385_28105, KI385_30455, KI385_31005.
* (S)-Malate <=> Pyruvate. (S)-Malate + NAD+ <=> Pyruvate + CO2 + NADH + H+ (R00214, EC 1.1.1.38). Catalysed by malate dehydrogenase (oxaloacetate-decarboxylating): KI385_18050, KI385_30120.
* Acetate => Acetyl-CoA. ATP + Acetate + CoA <=> AMP + Diphosphate + Acetyl-CoA (R00235, EC 6.2.1.1). Catalysed by acetyl-CoA synthetase: acs (KI385_24940).
* 10-Formyltetrahydrofolate => 5,10-Methenyltetrahydrofolate. 5,10-Methenyltetrahydrofolate + H2O <=> 10-Formyltetrahydrofolate + H+ (R01655, EC 3.5.4.9). Catalysed by methylenetetrahydrofolate dehydrogenase (NADP+) / methenyltetrahydrofolate cyclohydrolase: KI385_06005, KI385_27920.
* 5,10-Methenyltetrahydrofolate => 5,10-Methylenetetrahydrofolate. 5,10-Methylenetetrahydrofolate + NADP+ <=> 5,10-Methenyltetrahydrofolate + NADPH (R01220, EC 1.5.1.5). Catalysed by methylenetetrahydrofolate dehydrogenase (NADP+) / methenyltetrahydrofolate cyclohydrolase: KI385_06005, KI385_27920.
* 5,10-Methylenetetrahydrofolate => 5-Methyltetrahydrofolate. 5-Methyltetrahydrofolate + NAD+ <=> 5,10-Methylenetetrahydrofolate + NADH + H+ (R07168, EC 1.5.1.54). Catalysed by methylenetetrahydrofolate reductase (NADH): metF (KI385_13145), metF (KI385_35110).
* 3-Oxopropanoate => Acetyl-CoA. 3-Oxopropanoate + CoA + NAD+ <=> Acetyl-CoA + CO2 + NADH + H+ (R00705, EC 1.2.1.18, 1.2.1.27). Catalysed by malonate-semialdehyde dehydrogenase (acetylating) / methylmalonate-semialdehyde dehydrogenase: KI385_16950.
* 3-Oxopropanoate => Acetyl-CoA. 3-Oxopropanoate + CoA + NADP+ <=> Acetyl-CoA + CO2 + NADPH + H+ (R00706, EC 1.2.1.18). Catalysed by malonate-semialdehyde dehydrogenase (acetylating) / methylmalonate-semialdehyde dehydrogenase: KI385_16950.
* D-Ribose 5-phosphate <=> 5-Phospho-alpha-D-ribose 1-diphosphate. ATP + D-Ribose 5-phosphate <=> AMP + 5-Phospho-alpha-D-ribose 1-diphosphate (R01049, EC 2.7.6.1). Catalysed by ribose-phosphate pyrophosphokinase: KI385_18990.
* 2-Oxoglutarate <=> L-Glutamate. L-Glutamate + NADP+ + H2O <=> 2-Oxoglutarate + Ammonia + NADPH + H+ (R00248, EC 1.4.1.3). Catalysed by glutamate dehydrogenase (NAD(P)+): KI385_08910.
* L-Glutamate => L-threo-3-Methylaspartate. L-threo-3-Methylaspartate <=> L-Glutamate (R00262, EC 5.4.99.1). Catalysed by methylaspartate mutase epsilon subunit: KI385_04880.
* (Z)-But-2-ene-1,2,3-tricarboxylate <=> (2S,3R)-3-Hydroxybutane-1,2,3-tricarboxylate. (2S,3R)-3-Hydroxybutane-1,2,3-tricarboxylate <=> (Z)-But-2-ene-1,2,3-tricarboxylate + H2O (R04425, EC 4.2.1.99). Catalysed by aconitate hydratase A / 2-methylisocitrate dehydratase: acnA.
* Pyruvate => Acetyl-CoA. Pyruvate + CoA + NAD+ <=> Acetyl-CoA + CO2 + NADH + H+ (R00209, EC 1.2.1.104). Catalysed by pyruvate dehydrogenase E1 component: aceE (KI385_13520), aceE (KI385_15075); dihydrolipoyl dehydrogenase: lpdA; pyruvate dehydrogenase E2 component (dihydrolipoyllysine-residue acetyltransferase): sucB (KI385_13510).
* Crotonoyl-CoA => Butanoyl-CoA. Butanoyl-CoA + NADP+ <=> Crotonoyl-CoA + NADPH + H+ (R09738, EC 1.3.1.86). Catalysed by crotonyl-CoA reductase: ccrA (KI385_35830).
* (S)-3-Hydroxybutanoyl-CoA <=> Acetoacetyl-CoA. (S)-3-Hydroxybutanoyl-CoA + NADP+ <=> Acetoacetyl-CoA + NADPH + H+ (R01976, EC 1.1.1.157). Catalysed by 3-hydroxybutyryl-CoA dehydrogenase: KI385_05295, KI385_10060, KI385_22980, KI385_30550, KI385_35840.
* 2-Oxoglutarate => Succinyl-CoA. 2-Oxoglutarate + CoA + NAD+ <=> Succinyl-CoA + CO2 + NADH + H+ (R08549, EC 1.2.1.105). Catalysed by dihydrolipoyl dehydrogenase: lpdA; multifunctional 2-oxoglutarate metabolism enzyme: KI385_30210.
* alpha-D-Glucose 6-phosphate <=> beta-D-Fructose 6-phosphate (R02740, EC 5.3.1.9). Catalysed by glucose-6-phosphate isomerase: pgi; glucose-6-phosphate isomerase, archaeal: KI385_38840.
* L-Serine => Ammonia + Pyruvate. L-Serine <=> Pyruvate + Ammonia (R00220, EC 4.3.1.17, 4.3.1.19). Catalysed by L-serine dehydratase: KI385_05995, KI385_30995; threonine dehydratase: ilvA (KI385_28685).
* Formate => CO2. Formate + NAD+ <=> H+ + CO2 + NADH (R00519, EC 1.17.1.9). Catalysed by formate dehydrogenase iron-sulfur subunit: KI385_38445; formate dehydrogenase subunit gamma: KI385_10650.
* D-Gluconic acid => 6-Phospho-D-gluconate. ATP + D-Gluconic acid <=> ADP + 6-Phospho-D-gluconate (R01737, EC 2.7.1.12). Catalysed by gluconokinase: KI385_22090, KI385_28265.
* Formaldehyde => Formate. S-(Hydroxymethyl)glutathione + NAD+ <=> S-Formylglutathione + NADH + H+ (R06983, EC 1.1.1.284). Catalysed by S-(hydroxymethyl)glutathione dehydrogenase / alcohol dehydrogenase: KI385_10855, KI385_14585.
* Links beta-D-Glucose and D-Glucono-1,5-lactone. beta-D-Glucose + NAD+ <=> D-Glucono-1,5-lactone + NADH + H+ (R01520, EC 1.1.1.47). Catalysed by glucose 1-dehydrogenase: KI385_22120.
* D-Glucono-1,5-lactone => D-Gluconic acid. D-Glucono-1,5-lactone + H2O <=> D-Gluconic acid (R01519, EC 3.1.1.17). Catalysed by gluconolactonase: KI385_00415.
* Links beta-D-Glucose and D-Glucono-1,5-lactone. beta-D-Glucose + NADP+ <=> D-Glucono-1,5-lactone + NADPH + H+ (R01521, EC 1.1.1.47). Catalysed by glucose 1-dehydrogenase: KI385_22120.

Name of this pathway: Carbon metabolism - Streptomyces inhibens
KEGG pathway sine01200
Class: Pathway map

Modules complete in this genome
* Serine biosynthesis, glycerate-3P => serine (M00020)
* Citrate cycle, first carbon oxidation, oxaloacetate => 2-oxoglutarate (M00010)
* Citrate cycle, second carbon oxidation, 2-oxoglutarate => oxaloacetate (M00011)
* Glyoxylate cycle (M00012)
* Glycolysis, core module involving three-carbon compounds (M00002)
* Pentose phosphate pathway (Pentose phosphate cycle) (M00004)
* PRPP biosynthesis, ribose-5P => PRPP (M00005)
* Pentose phosphate pathway, oxidative phase, glucose-6P => ribulose-5P (M00006)
* Glycolysis (Embden-Meyerhof pathway), glucose => pyruvate (M00001)
* Pentose phosphate pathway, non-oxidative phase, fructose-6P => ribose-5P (M00007)
* Citrate cycle (TCA cycle, Krebs cycle) (M00009)
* Propanoyl-CoA metabolism, propanoyl-CoA => succinyl-CoA (M00741)
* Glycine cleavage system (M00621)
* Phosphate acetyltransferase-acetate kinase pathway, acetyl-CoA => acetate (M00579)
* CAM (Crassulacean acid metabolism), dark (M00168)
* Pyruvate oxidation, pyruvate => acetyl-CoA (M00307)
